Cardiolipin Biosynthesis CL(14:0/16:1(9Z)/22:5(7Z,10Z,13Z,16Z,19Z)/20:5(5Z,8Z,11Z,14Z,17Z)) (SMP0200285)

Organism: Homo sapiens
Category: Metabolic

Description
Cardiolipin (CL) is an important component of the inner mitochondrial membrane where it constitutes about 20% of the total lipid composition. It is essential for the optimal function of numerous enzymes that are involved in mitochondrial energy metabolism (Wikipedia). Cardiolipin biosynthesis occurs mainly in the mitochondria, but there also exists an alternative synthesis route for CDP-diacylglycerol that takes place in the endoplasmic reticulum. This second route may supplement this pathway. All membrane-localized enzymes are coloured dark green in the image. First, dihydroxyacetone phosphate (or glycerone phosphate) from glycolysis is used by the cytosolic enzyme glycerol-3-phosphate dehydrogenase [NAD(+)] to synthesize sn-glycerol 3-phosphate. Second, the mitochondrial outer membrane enzyme glycerol-3-phosphate acyltransferase esterifies an acyl-group to the sn-1 position of sn-glycerol 3-phosphate to form 1-acyl-sn-glycerol 3-phosphate (lysophosphatidic acid or LPA). Third, the enzyme 1-acyl-sn-glycerol-3-phosphate acyltransferase converts LPA into phosphatidic acid (PA or 1,2-diacyl-sn-glycerol 3-phosphate) by esterifying an acyl-group to the sn-2 position of the glycerol backbone. PA is then transferred to the inner mitochondrial membrane to continue cardiolipin synthesis. Fourth, magnesium-dependent phosphatidate cytidylyltransferase catalyzes the conversion of PA into CDP-diacylglycerol. Fifth, CDP-diacylglycerol--glycerol-3-phosphate 3-phosphatidyltransferase synthesizes phosphatidylglycerophosphate (PGP). Sixth, phosphatidylglycerophosphatase and protein-tyrosine phosphatase dephosphorylates PGP to form phosphatidylglycerol (PG). Last, cardiolipin synthase catalyzes the synthesis of cardiolipin by transferring a phosphatidyl group from a second CDP-diacylglycerol to PG. It requires a divalent metal cation cofactor.

Reactions among these elements
1. Dihydroxyacetone phosphate + NADH => Glycerol 3-phosphate + NAD; catalysed by Glycerol-3-phosphate dehydrogenase [NAD(+)], cytoplasmic (GPD1)
2. CDP-DG(14:0/16:1(9Z)) + Glycerol 3-phosphate => PGP(14:0/16:1(9Z)) + Cytidine monophosphate; catalysed by CDP-diacylglycerol--glycerol-3-phosphate 3-phosphatidyltransferase, mitochondrial
3. Tetradecanoyl-CoA  + Glycerol 3-phosphate => Coenzyme A + LysoPA(14:0/0:0); catalysed by Glycerol-3-phosphate acyltransferase (GPAM), glycerol-3-phosphate acyltransferase
4. LysoPA(14:0/0:0) + Palmitoleyl-CoA => Coenzyme A + PA(14:0/16:1(9Z)); catalysed by 1-Acyl-sn-glycerol-3-phosphate acyltransferase epsilon

Proteins
Glycerol-3-phosphate dehydrogenase [NAD(+)], cytoplasmic (GPD1, P21695); 1-Acyl-sn-glycerol-3-phosphate acyltransferase epsilon (AGPAT5, Q9NUQ2); Phosphatidate cytidylyltransferase 2 (CDS2, O95674); CDP-diacylglycerol--glycerol-3-phosphate 3-phosphatidyltransferase, mitochondrial (PGS1, Q32NB8); Phosphatidylglycerophosphatase and protein-tyrosine phosphatase 1 (PTPMT1, Q8WUK0); Cardiolipin synthase (CRLS1, Q9UJA2)

Metabolites
CDP-DG(14:0/16:1(9Z)); Cytidine monophosphate; Cytidine triphosphate; Dihydroxyacetone phosphate; Glycerol 3-phosphate; LysoPA(14:0/0:0); NAD; NADH; PA(14:0/16:1(9Z)); Palmitoleyl-CoA; PG(16:0/16:0); PGP(14:0/16:1(9Z)); Tetradecanoyl-CoA 

References
PMID 16678169, PMID 21173190, PMID 22409430, PMID 18238778, PMID 24549054, PMID 7772607, PMID 14702039, PMID 17974005